Cardiolipin Biosynthesis CL(11:0/a-21:0/i-22:0/23:0) (SMP0186626)

Organism: Homo sapiens
Category: Metabolite Pathway / Metabolic

Description:
Cardiolipin (CL) is an important component of the inner mitochondrial membrane where it constitutes about 20% of the total lipid composition. It is essential for the optimal function of numerous enzymes that are involved in mitochondrial energy metabolism (Wikipedia). Cardiolipin biosynthesis occurs mainly in the mitochondria, but there also exists an alternative synthesis route for CDP-diacylglycerol that takes place in the endoplasmic reticulum. This second route may supplement this pathway. All membrane-localized enzymes are coloured dark green in the image. First, dihydroxyacetone phosphate (or glycerone phosphate) from glycolysis is used by the cytosolic enzyme glycerol-3-phosphate dehydrogenase [NAD(+)] to synthesize sn-glycerol 3-phosphate. Second, the mitochondrial outer membrane enzyme glycerol-3-phosphate acyltransferase esterifies an acyl-group to the sn-1 position of sn-glycerol 3-phosphate to form 1-acyl-sn-glycerol 3-phosphate (lysophosphatidic acid or LPA). Third, the enzyme 1-acyl-sn-glycerol-3-phosphate acyltransferase converts LPA into phosphatidic acid (PA or 1,2-diacyl-sn-glycerol 3-phosphate) by esterifying an acyl-group to the sn-2 position of the glycerol backbone. PA is then transferred to the inner mitochondrial membrane to continue cardiolipin synthesis. Fourth, magnesium-dependent phosphatidate cytidylyltransferase catalyzes the conversion of PA into CDP-diacylglycerol. Fifth, CDP-diacylglycerol--glycerol-3-phosphate 3-phosphatidyltransferase synthesizes phosphatidylglycerophosphate (PGP). Sixth, phosphatidylglycerophosphatase and protein-tyrosine phosphatase dephosphorylates PGP to form phosphatidylglycerol (PG). Last, cardiolipin synthase catalyzes the synthesis of cardiolipin by transferring a phosphatidyl group from a second CDP-diacylglycerol to PG. It requires a divalent metal cation cofactor.

References:
PMID 16678169, PMID 21173190, PMID 22409430, PMID 16460752, PMID 24549054, PMID 7772607, PMID 14702039, PMID 17974005